# Apolipoprotein C-III precursor (gene APOC3, UniProt P02656, HMDBP01987, locus 11q23.1-q23.2); also called Apo-CIII, ApoC-III (part 16 of 36)

Organism: Homo sapiens

## Associated metabolites
TG(16:1(9Z)/16:1(9Z)/22:5(7Z,10Z,13Z,16Z,19Z)) (PMID 22907079); TG(16:1(9Z)/16:1(9Z)/22:6(4Z,7Z,10Z,13Z,16Z,19Z)) (PMID 22907079); TG(16:1(9Z)/16:1(9Z)/O-18:0) (PMID 22907079); TG(16:1(9Z)/18:1(11Z)/16:1(9Z)) (PMID 22907079); TG(16:1(9Z)/18:1(11Z)/18:1(11Z)) (PMID 22907079); TG(16:1(9Z)/18:1(11Z)/18:1(9Z)) (PMID 22907079); TG(16:1(9Z)/18:1(11Z)/20:1(11Z)) (PMID 22907079); TG(16:1(9Z)/18:1(11Z)/20:3(5Z,8Z,11Z)) (PMID 22907079); TG(16:1(9Z)/18:1(11Z)/22:1(13Z)) (PMID 22907079); TG(16:1(9Z)/18:1(11Z)/24:1(15Z)) (PMID 22907079); TG(16:1(9Z)/18:1(11Z)/18:2(9Z,12Z)) (PMID 22907079); TG(16:1(9Z)/18:1(11Z)/18:3(6Z,9Z,12Z)) (PMID 22907079); TG(16:1(9Z)/18:1(11Z)/20:2n6) (PMID 22907079); TG(16:1(9Z)/18:1(11Z)/20:3n6) (PMID 22907079); TG(16:1(9Z)/18:1(11Z)/20:4(5Z,8Z,11Z,14Z)) (PMID 22907079); TG(16:1(9Z)/18:1(11Z)/22:2(13Z,16Z)) (PMID 22907079); TG(16:1(9Z)/18:1(11Z)/22:4(7Z,10Z,13Z,16Z)) (PMID 22907079); TG(16:1(9Z)/18:1(11Z)/22:5(4Z,7Z,10Z,13Z,16Z)) (PMID 22907079); TG(16:1(9Z)/18:1(11Z)/18:3(9Z,12Z,15Z)) (PMID 22907079); TG(16:1(9Z)/18:1(11Z)/18:4(6Z,9Z,12Z,15Z)) (PMID 22907079); TG(16:1(9Z)/18:1(11Z)/20:4(8Z,11Z,14Z,17Z)) (PMID 22907079); TG(16:1(9Z)/18:1(11Z)/20:5(5Z,8Z,11Z,14Z,17Z)) (PMID 22907079); TG(16:1(9Z)/18:1(11Z)/22:5(7Z,10Z,13Z,16Z,19Z)) (PMID 22907079); TG(16:1(9Z)/18:1(11Z)/22:6(4Z,7Z,10Z,13Z,16Z,19Z)) (PMID 22907079); TG(16:1(9Z)/18:1(11Z)/O-18:0) (PMID 22907079); TG(16:1(9Z)/18:1(9Z)/16:1(9Z)) (PMID 22907079); TG(16:1(9Z)/18:1(9Z)/18:1(11Z)) (PMID 22907079); TG(16:1(9Z)/18:1(9Z)/20:3(5Z,8Z,11Z)) (PMID 22907079); TG(16:1(9Z)/18:1(9Z)/22:1(13Z)) (PMID 22907079); TG(16:1(9Z)/18:1(9Z)/24:1(15Z)) (PMID 22907079); TG(16:1(9Z)/18:1(9Z)/18:3(6Z,9Z,12Z)) (PMID 22907079); TG(16:1(9Z)/18:1(9Z)/20:2n6) (PMID 22907079); TG(16:1(9Z)/18:1(9Z)/20:3n6) (PMID 22907079); TG(16:1(9Z)/18:1(9Z)/22:2(13Z,16Z)) (PMID 22907079); TG(16:1(9Z)/18:1(9Z)/22:4(7Z,10Z,13Z,16Z)) (PMID 22907079); TG(16:1(9Z)/18:1(9Z)/22:5(4Z,7Z,10Z,13Z,16Z)) (PMID 22907079); TG(16:1(9Z)/18:1(9Z)/18:3(9Z,12Z,15Z)) (PMID 22907079); TG(16:1(9Z)/18:1(9Z)/18:4(6Z,9Z,12Z,15Z)) (PMID 22907079); TG(16:1(9Z)/18:1(9Z)/20:4(8Z,11Z,14Z,17Z)) (PMID 22907079); TG(16:1(9Z)/18:1(9Z)/20:5(5Z,8Z,11Z,14Z,17Z)) (PMID 22907079); TG(16:1(9Z)/18:1(9Z)/22:5(7Z,10Z,13Z,16Z,19Z)) (PMID 22907079); TG(16:1(9Z)/18:1(9Z)/22:6(4Z,7Z,10Z,13Z,16Z,19Z)) (PMID 22907079); TG(16:1(9Z)/18:1(9Z)/O-18:0) (PMID 22907079); TG(16:1(9Z)/20:1(11Z)/16:1(9Z)) (PMID 22907079); TG(16:1(9Z)/20:1(11Z)/18:1(11Z)) (PMID 22907079); TG(16:1(9Z)/20:1(11Z)/18:1(9Z)) (PMID 22907079); TG(16:1(9Z)/20:1(11Z)/20:3(5Z,8Z,11Z)) (PMID 22907079); TG(16:1(9Z)/20:1(11Z)/22:1(13Z)) (PMID 22907079); TG(16:1(9Z)/20:1(11Z)/24:1(15Z)) (PMID 22907079); TG(16:1(9Z)/20:1(11Z)/18:2(9Z,12Z)) (PMID 22907079); TG(16:1(9Z)/20:1(11Z)/18:3(6Z,9Z,12Z)) (PMID 22907079); TG(16:1(9Z)/20:1(11Z)/20:2n6) (PMID 22907079); TG(16:1(9Z)/20:1(11Z)/20:3n6) (PMID 22907079); TG(16:1(9Z)/20:1(11Z)/22:2(13Z,16Z)) (PMID 22907079); TG(16:1(9Z)/20:1(11Z)/22:4(7Z,10Z,13Z,16Z)) (PMID 22907079); TG(16:1(9Z)/20:1(11Z)/22:5(4Z,7Z,10Z,13Z,16Z)) (PMID 22907079); TG(16:1(9Z)/20:1(11Z)/18:3(9Z,12Z,15Z)) (PMID 22907079); TG(16:1(9Z)/20:1(11Z)/18:4(6Z,9Z,12Z,15Z)) (PMID 22907079); TG(16:1(9Z)/20:1(11Z)/20:4(8Z,11Z,14Z,17Z)) (PMID 22907079); TG(16:1(9Z)/20:1(11Z)/20:5(5Z,8Z,11Z,14Z,17Z)) (PMID 22907079); TG(16:1(9Z)/20:1(11Z)/22:5(7Z,10Z,13Z,16Z,19Z)) (PMID 22907079); TG(16:1(9Z)/20:1(11Z)/22:6(4Z,7Z,10Z,13Z,16Z,19Z)) (PMID 22907079); TG(16:1(9Z)/20:1(11Z)/O-18:0) (PMID 22907079); TG(16:1(9Z)/20:3(5Z,8Z,11Z)/16:1(9Z)) (PMID 22907079); TG(16:1(9Z)/20:3(5Z,8Z,11Z)/18:1(11Z)) (PMID 22907079); TG(16:1(9Z)/20:3(5Z,8Z,11Z)/18:1(9Z)) (PMID 22907079); TG(16:1(9Z)/20:3(5Z,8Z,11Z)/20:1(11Z)) (PMID 22907079); TG(16:1(9Z)/20:3(5Z,8Z,11Z)/20:3(5Z,8Z,11Z)) (PMID 22907079); TG(16:1(9Z)/20:3(5Z,8Z,11Z)/22:1(13Z)) (PMID 22907079); TG(16:1(9Z)/20:3(5Z,8Z,11Z)/24:1(15Z)) (PMID 22907079); TG(16:1(9Z)/20:3(5Z,8Z,11Z)/18:2(9Z,12Z)) (PMID 22907079); TG(16:1(9Z)/20:3(5Z,8Z,11Z)/18:3(6Z,9Z,12Z)) (PMID 22907079); TG(16:1(9Z)/20:3(5Z,8Z,11Z)/20:2n6) (PMID 22907079); TG(16:1(9Z)/20:3(5Z,8Z,11Z)/20:3n6) (PMID 22907079); TG(16:1(9Z)/20:3(5Z,8Z,11Z)/20:4(5Z,8Z,11Z,14Z)) (PMID 22907079); TG(16:1(9Z)/20:3(5Z,8Z,11Z)/22:2(13Z,16Z)) (PMID 22907079); TG(16:1(9Z)/20:3(5Z,8Z,11Z)/22:4(7Z,10Z,13Z,16Z)) (PMID 22907079); TG(16:1(9Z)/20:3(5Z,8Z,11Z)/22:5(4Z,7Z,10Z,13Z,16Z)) (PMID 22907079); TG(16:1(9Z)/20:3(5Z,8Z,11Z)/18:3(9Z,12Z,15Z)) (PMID 22907079); TG(16:1(9Z)/20:3(5Z,8Z,11Z)/18:4(6Z,9Z,12Z,15Z)) (PMID 22907079); TG(16:1(9Z)/20:3(5Z,8Z,11Z)/20:4(8Z,11Z,14Z,17Z)) (PMID 22907079); TG(16:1(9Z)/20:3(5Z,8Z,11Z)/20:5(5Z,8Z,11Z,14Z,17Z)) (PMID 22907079); TG(16:1(9Z)/20:3(5Z,8Z,11Z)/22:5(7Z,10Z,13Z,16Z,19Z)) (PMID 22907079); TG(16:1(9Z)/20:3(5Z,8Z,11Z)/22:6(4Z,7Z,10Z,13Z,16Z,19Z)) (PMID 22907079); TG(16:1(9Z)/20:3(5Z,8Z,11Z)/O-18:0) (PMID 22907079); TG(16:1(9Z)/22:1(13Z)/16:1(9Z)) (PMID 22907079); TG(16:1(9Z)/22:1(13Z)/18:1(11Z)) (PMID 22907079); TG(16:1(9Z)/22:1(13Z)/18:1(9Z)) (PMID 22907079); TG(16:1(9Z)/22:1(13Z)/20:1(11Z)) (PMID 22907079); TG(16:1(9Z)/22:1(13Z)/20:3(5Z,8Z,11Z)) (PMID 22907079); TG(16:1(9Z)/22:1(13Z)/22:1(13Z)) (PMID 22907079); TG(16:1(9Z)/22:1(13Z)/24:1(15Z)) (PMID 22907079); TG(16:1(9Z)/22:1(13Z)/18:2(9Z,12Z)) (PMID 22907079); TG(16:1(9Z)/22:1(13Z)/18:3(6Z,9Z,12Z)) (PMID 22907079); TG(16:1(9Z)/22:1(13Z)/20:2n6) (PMID 22907079); TG(16:1(9Z)/22:1(13Z)/20:3n6) (PMID 22907079); TG(16:1(9Z)/22:1(13Z)/20:4(5Z,8Z,11Z,14Z)) (PMID 22907079); TG(16:1(9Z)/22:1(13Z)/22:2(13Z,16Z)) (PMID 22907079); TG(16:1(9Z)/22:1(13Z)/22:4(7Z,10Z,13Z,16Z)) (PMID 22907079); TG(16:1(9Z)/22:1(13Z)/22:5(4Z,7Z,10Z,13Z,16Z)) (PMID 22907079); TG(16:1(9Z)/22:1(13Z)/18:3(9Z,12Z,15Z)) (PMID 22907079); TG(16:1(9Z)/22:1(13Z)/18:4(6Z,9Z,12Z,15Z)) (PMID 22907079); TG(16:1(9Z)/22:1(13Z)/20:4(8Z,11Z,14Z,17Z)) (PMID 22907079); TG(16:1(9Z)/22:1(13Z)/20:5(5Z,8Z,11Z,14Z,17Z)) (PMID 22907079); TG(16:1(9Z)/22:1(13Z)/22:5(7Z,10Z,13Z,16Z,19Z)) (PMID 22907079); TG(16:1(9Z)/22:1(13Z)/22:6(4Z,7Z,10Z,13Z,16Z,19Z)) (PMID 22907079); TG(16:1(9Z)/22:1(13Z)/O-18:0) (PMID 22907079); TG(16:1(9Z)/24:1(15Z)/16:1(9Z)) (PMID 22907079); TG(16:1(9Z)/24:1(15Z)/18:1(11Z)) (PMID 22907079); TG(16:1(9Z)/24:1(15Z)/18:1(9Z)) (PMID 22907079); TG(16:1(9Z)/24:1(15Z)/20:1(11Z)) (PMID 22907079); TG(16:1(9Z)/24:1(15Z)/20:3(5Z,8Z,11Z)) (PMID 22907079); TG(16:1(9Z)/24:1(15Z)/22:1(13Z)) (PMID 22907079); TG(16:1(9Z)/24:1(15Z)/24:1(15Z)) (PMID 22907079); TG(16:1(9Z)/24:1(15Z)/18:2(9Z,12Z)) (PMID 22907079); TG(16:1(9Z)/24:1(15Z)/18:3(6Z,9Z,12Z)) (PMID 22907079); TG(16:1(9Z)/24:1(15Z)/20:2n6) (PMID 22907079); TG(16:1(9Z)/24:1(15Z)/20:3n6) (PMID 22907079); TG(16:1(9Z)/24:1(15Z)/20:4(5Z,8Z,11Z,14Z)) (PMID 22907079); TG(16:1(9Z)/24:1(15Z)/22:2(13Z,16Z)) (PMID 22907079); TG(16:1(9Z)/24:1(15Z)/22:4(7Z,10Z,13Z,16Z)) (PMID 22907079); TG(16:1(9Z)/24:1(15Z)/22:5(4Z,7Z,10Z,13Z,16Z)) (PMID 22907079); TG(16:1(9Z)/24:1(15Z)/18:3(9Z,12Z,15Z)) (PMID 22907079); TG(16:1(9Z)/24:1(15Z)/18:4(6Z,9Z,12Z,15Z)) (PMID 22907079); TG(16:1(9Z)/24:1(15Z)/20:4(8Z,11Z,14Z,17Z)) (PMID 22907079); TG(16:1(9Z)/24:1(15Z)/20:5(5Z,8Z,11Z,14Z,17Z)) (PMID 22907079); TG(16:1(9Z)/24:1(15Z)/22:5(7Z,10Z,13Z,16Z,19Z)) (PMID 22907079); TG(16:1(9Z)/24:1(15Z)/22:6(4Z,7Z,10Z,13Z,16Z,19Z)) (PMID 22907079); TG(16:1(9Z)/24:1(15Z)/O-18:0) (PMID 22907079); TG(16:1(9Z)/18:2(9Z,12Z)/16:1(9Z)) (PMID 22907079); TG(16:1(9Z)/18:2(9Z,12Z)/18:1(11Z)) (PMID 22907079); TG(16:1(9Z)/18:2(9Z,12Z)/18:1(9Z)) (PMID 22907079); TG(16:1(9Z)/18:2(9Z,12Z)/20:3(5Z,8Z,11Z)) (PMID 22907079); TG(16:1(9Z)/18:2(9Z,12Z)/22:1(13Z)) (PMID 22907079); TG(16:1(9Z)/18:2(9Z,12Z)/24:1(15Z)) (PMID 22907079); TG(16:1(9Z)/18:2(9Z,12Z)/18:3(6Z,9Z,12Z)) (PMID 22907079); TG(16:1(9Z)/18:2(9Z,12Z)/20:2n6) (PMID 22907079); TG(16:1(9Z)/18:2(9Z,12Z)/20:3n6) (PMID 22907079); TG(16:1(9Z)/18:2(9Z,12Z)/22:2(13Z,16Z)) (PMID 22907079); TG(16:1(9Z)/18:2(9Z,12Z)/22:4(7Z,10Z,13Z,16Z)) (PMID 22907079); TG(16:1(9Z)/18:2(9Z,12Z)/22:5(4Z,7Z,10Z,13Z,16Z)) (PMID 22907079); TG(16:1(9Z)/18:2(9Z,12Z)/18:3(9Z,12Z,15Z)) (PMID 22907079); TG(16:1(9Z)/18:2(9Z,12Z)/18:4(6Z,9Z,12Z,15Z)) (PMID 22907079); TG(16:1(9Z)/18:2(9Z,12Z)/20:4(8Z,11Z,14Z,17Z)) (PMID 22907079); TG(16:1(9Z)/18:2(9Z,12Z)/20:5(5Z,8Z,11Z,14Z,17Z)) (PMID 22907079); TG(16:1(9Z)/18:2(9Z,12Z)/22:5(7Z,10Z,13Z,16Z,19Z)) (PMID 22907079); TG(16:1(9Z)/18:2(9Z,12Z)/22:6(4Z,7Z,10Z,13Z,16Z,19Z)) (PMID 22907079); TG(16:1(9Z)/18:2(9Z,12Z)/O-18:0) (PMID 22907079); TG(16:1(9Z)/18:3(6Z,9Z,12Z)/16:1(9Z)) (PMID 22907079); TG(16:1(9Z)/18:3(6Z,9Z,12Z)/18:1(11Z)) (PMID 22907079); TG(16:1(9Z)/18:3(6Z,9Z,12Z)/18:1(9Z)) (PMID 22907079); TG(16:1(9Z)/18:3(6Z,9Z,12Z)/20:1(11Z)) (PMID 22907079); TG(16:1(9Z)/18:3(6Z,9Z,12Z)/20:3(5Z,8Z,11Z)) (PMID 22907079); TG(16:1(9Z)/18:3(6Z,9Z,12Z)/22:1(13Z)) (PMID 22907079); TG(16:1(9Z)/18:3(6Z,9Z,12Z)/24:1(15Z)) (PMID 22907079); TG(16:1(9Z)/18:3(6Z,9Z,12Z)/18:2(9Z,12Z)) (PMID 22907079); TG(16:1(9Z)/18:3(6Z,9Z,12Z)/18:3(6Z,9Z,12Z)) (PMID 22907079); TG(16:1(9Z)/18:3(6Z,9Z,12Z)/20:2n6) (PMID 22907079); TG(16:1(9Z)/18:3(6Z,9Z,12Z)/20:3n6) (PMID 22907079); TG(16:1(9Z)/18:3(6Z,9Z,12Z)/20:4(5Z,8Z,11Z,14Z)) (PMID 22907079); TG(16:1(9Z)/18:3(6Z,9Z,12Z)/22:2(13Z,16Z)) (PMID 22907079); TG(16:1(9Z)/18:3(6Z,9Z,12Z)/22:4(7Z,10Z,13Z,16Z)) (PMID 22907079); TG(16:1(9Z)/18:3(6Z,9Z,12Z)/22:5(4Z,7Z,10Z,13Z,16Z)) (PMID 22907079); TG(16:1(9Z)/18:3(6Z,9Z,12Z)/18:3(9Z,12Z,15Z)) (PMID 22907079); TG(16:1(9Z)/18:3(6Z,9Z,12Z)/18:4(6Z,9Z,12Z,15Z)) (PMID 22907079); TG(16:1(9Z)/18:3(6Z,9Z,12Z)/20:4(8Z,11Z,14Z,17Z)) (PMID 22907079); TG(16:1(9Z)/18:3(6Z,9Z,12Z)/20:5(5Z,8Z,11Z,14Z,17Z)) (PMID 22907079); TG(16:1(9Z)/18:3(6Z,9Z,12Z)/22:5(7Z,10Z,13Z,16Z,19Z)) (PMID 22907079); TG(16:1(9Z)/18:3(6Z,9Z,12Z)/22:6(4Z,7Z,10Z,13Z,16Z,19Z)) (PMID 22907079); TG(16:1(9Z)/18:3(6Z,9Z,12Z)/O-18:0) (PMID 22907079); TG(16:1(9Z)/20:2n6/16:1(9Z)) (PMID 22907079); TG(16:1(9Z)/20:2n6/18:1(11Z)) (PMID 22907079); TG(16:1(9Z)/20:2n6/18:1(9Z)) (PMID 22907079); TG(16:1(9Z)/20:2n6/20:1(11Z)) (PMID 22907079); TG(16:1(9Z)/20:2n6/20:3(5Z,8Z,11Z)) (PMID 22907079); TG(16:1(9Z)/20:2n6/22:1(13Z)) (PMID 22907079); TG(16:1(9Z)/20:2n6/24:1(15Z)) (PMID 22907079); TG(16:1(9Z)/20:2n6/18:2(9Z,12Z)) (PMID 22907079); TG(16:1(9Z)/20:2n6/18:3(6Z,9Z,12Z)) (PMID 22907079); TG(16:1(9Z)/20:2n6/20:2n6) (PMID 22907079); TG(16:1(9Z)/20:2n6/20:3n6) (PMID 22907079); TG(16:1(9Z)/20:2n6/20:4(5Z,8Z,11Z,14Z)) (PMID 22907079); TG(16:1(9Z)/20:2n6/22:2(13Z,16Z)) (PMID 22907079); TG(16:1(9Z)/20:2n6/22:4(7Z,10Z,13Z,16Z)) (PMID 22907079); TG(16:1(9Z)/20:2n6/22:5(4Z,7Z,10Z,13Z,16Z)) (PMID 22907079); TG(16:1(9Z)/20:2n6/18:3(9Z,12Z,15Z)) (PMID 22907079); TG(16:1(9Z)/20:2n6/18:4(6Z,9Z,12Z,15Z)) (PMID 22907079); TG(16:1(9Z)/20:2n6/20:4(8Z,11Z,14Z,17Z)) (PMID 22907079); TG(16:1(9Z)/20:2n6/20:5(5Z,8Z,11Z,14Z,17Z)) (PMID 22907079); TG(16:1(9Z)/20:2n6/22:5(7Z,10Z,13Z,16Z,19Z)) (PMID 22907079); TG(16:1(9Z)/20:2n6/22:6(4Z,7Z,10Z,13Z,16Z,19Z)) (PMID 22907079); TG(16:1(9Z)/20:2n6/O-18:0) (PMID 22907079); TG(16:1(9Z)/20:3n6/16:1(9Z)) (PMID 22907079); TG(16:1(9Z)/20:3n6/18:1(11Z)) (PMID 22907079); TG(16:1(9Z)/20:3n6/18:1(9Z)) (PMID 22907079); TG(16:1(9Z)/20:3n6/20:1(11Z)) (PMID 22907079); TG(16:1(9Z)/20:3n6/20:3(5Z,8Z,11Z)) (PMID 22907079); TG(16:1(9Z)/20:3n6/22:1(13Z)) (PMID 22907079); TG(16:1(9Z)/20:3n6/24:1(15Z)) (PMID 22907079); TG(16:1(9Z)/20:3n6/18:2(9Z,12Z)) (PMID 22907079); TG(16:1(9Z)/20:3n6/18:3(6Z,9Z,12Z)) (PMID 22907079); TG(16:1(9Z)/20:3n6/20:2n6) (PMID 22907079); TG(16:1(9Z)/20:3n6/20:3n6) (PMID 22907079); TG(16:1(9Z)/20:3n6/20:4(5Z,8Z,11Z,14Z)) (PMID 22907079); TG(16:1(9Z)/20:3n6/22:2(13Z,16Z)) (PMID 22907079); TG(16:1(9Z)/20:3n6/22:4(7Z,10Z,13Z,16Z)) (PMID 22907079); TG(16:1(9Z)/20:3n6/22:5(4Z,7Z,10Z,13Z,16Z)) (PMID 22907079); TG(16:1(9Z)/20:3n6/18:3(9Z,12Z,15Z)) (PMID 22907079); TG(16:1(9Z)/20:3n6/18:4(6Z,9Z,12Z,15Z)) (PMID 22907079); TG(16:1(9Z)/20:3n6/20:4(8Z,11Z,14Z,17Z)) (PMID 22907079); TG(16:1(9Z)/20:3n6/20:5(5Z,8Z,11Z,14Z,17Z)) (PMID 22907079); TG(16:1(9Z)/20:3n6/22:5(7Z,10Z,13Z,16Z,19Z)) (PMID 22907079); TG(16:1(9Z)/20:3n6/22:6(4Z,7Z,10Z,13Z,16Z,19Z)) (PMID 22907079); TG(16:1(9Z)/20:3n6/O-18:0) (PMID 22907079); TG(16:1(9Z)/20:4(5Z,8Z,11Z,14Z)/16:1(9Z)) (PMID 22907079); TG(16:1(9Z)/20:4(5Z,8Z,11Z,14Z)/18:1(11Z)) (PMID 22907079); TG(16:1(9Z)/20:4(5Z,8Z,11Z,14Z)/18:1(9Z)) (PMID 22907079); TG(16:1(9Z)/20:4(5Z,8Z,11Z,14Z)/20:1(11Z)) (PMID 22907079); TG(16:1(9Z)/20:4(5Z,8Z,11Z,14Z)/20:3(5Z,8Z,11Z)) (PMID 22907079); TG(16:1(9Z)/20:4(5Z,8Z,11Z,14Z)/22:1(13Z)) (PMID 22907079); TG(16:1(9Z)/20:4(5Z,8Z,11Z,14Z)/24:1(15Z)) (PMID 22907079); TG(16:1(9Z)/20:4(5Z,8Z,11Z,14Z)/18:2(9Z,12Z)) (PMID 22907079); TG(16:1(9Z)/20:4(5Z,8Z,11Z,14Z)/18:3(6Z,9Z,12Z)) (PMID 22907079); TG(16:1(9Z)/20:4(5Z,8Z,11Z,14Z)/20:2n6) (PMID 22907079); TG(16:1(9Z)/20:4(5Z,8Z,11Z,14Z)/20:3n6) (PMID 22907079); TG(16:1(9Z)/20:4(5Z,8Z,11Z,14Z)/22:2(13Z,16Z)) (PMID 22907079); TG(16:1(9Z)/20:4(5Z,8Z,11Z,14Z)/22:4(7Z,10Z,13Z,16Z)) (PMID 22907079); TG(16:1(9Z)/20:4(5Z,8Z,11Z,14Z)/22:5(4Z,7Z,10Z,13Z,16Z)) (PMID 22907079); TG(16:1(9Z)/20:4(5Z,8Z,11Z,14Z)/18:3(9Z,12Z,15Z)) (PMID 22907079); TG(16:1(9Z)/20:4(5Z,8Z,11Z,14Z)/18:4(6Z,9Z,12Z,15Z)) (PMID 22907079); TG(16:1(9Z)/20:4(5Z,8Z,11Z,14Z)/20:4(8Z,11Z,14Z,17Z)) (PMID 22907079); TG(16:1(9Z)/20:4(5Z,8Z,11Z,14Z)/20:5(5Z,8Z,11Z,14Z,17Z)) (PMID 22907079); TG(16:1(9Z)/20:4(5Z,8Z,11Z,14Z)/22:5(7Z,10Z,13Z,16Z,19Z)) (PMID 22907079); TG(16:1(9Z)/20:4(5Z,8Z,11Z,14Z)/22:6(4Z,7Z,10Z,13Z,16Z,19Z)) (PMID 22907079); TG(16:1(9Z)/20:4(5Z,8Z,11Z,14Z)/O-18:0) (PMID 22907079); TG(16:1(9Z)/22:2(13Z,16Z)/16:1(9Z)) (PMID 22907079); TG(16:1(9Z)/22:2(13Z,16Z)/18:1(11Z)) (PMID 22907079); TG(16:1(9Z)/22:2(13Z,16Z)/18:1(9Z)) (PMID 22907079); TG(16:1(9Z)/22:2(13Z,16Z)/20:1(11Z)) (PMID 22907079); TG(16:1(9Z)/22:2(13Z,16Z)/20:3(5Z,8Z,11Z)) (PMID 22907079); TG(16:1(9Z)/22:2(13Z,16Z)/22:1(13Z)) (PMID 22907079); TG(16:1(9Z)/22:2(13Z,16Z)/24:1(15Z)) (PMID 22907079); TG(16:1(9Z)/22:2(13Z,16Z)/18:2(9Z,12Z)) (PMID 22907079); TG(16:1(9Z)/22:2(13Z,16Z)/18:3(6Z,9Z,12Z)) (PMID 22907079); TG(16:1(9Z)/22:2(13Z,16Z)/20:2n6) (PMID 22907079); TG(16:1(9Z)/22:2(13Z,16Z)/20:3n6) (PMID 22907079); TG(16:1(9Z)/22:2(13Z,16Z)/20:4(5Z,8Z,11Z,14Z)) (PMID 22907079); TG(16:1(9Z)/22:2(13Z,16Z)/22:2(13Z,16Z)) (PMID 22907079); TG(16:1(9Z)/22:2(13Z,16Z)/22:4(7Z,10Z,13Z,16Z)) (PMID 22907079); TG(16:1(9Z)/22:2(13Z,16Z)/22:5(4Z,7Z,10Z,13Z,16Z)) (PMID 22907079); TG(16:1(9Z)/22:2(13Z,16Z)/18:3(9Z,12Z,15Z)) (PMID 22907079); TG(16:1(9Z)/22:2(13Z,16Z)/18:4(6Z,9Z,12Z,15Z)) (PMID 22907079); TG(16:1(9Z)/22:2(13Z,16Z)/20:4(8Z,11Z,14Z,17Z)) (PMID 22907079); TG(16:1(9Z)/22:2(13Z,16Z)/20:5(5Z,8Z,11Z,14Z,17Z)) (PMID 22907079); TG(16:1(9Z)/22:2(13Z,16Z)/22:5(7Z,10Z,13Z,16Z,19Z)) (PMID 22907079); TG(16:1(9Z)/22:2(13Z,16Z)/22:6(4Z,7Z,10Z,13Z,16Z,19Z)) (PMID 22907079); TG(16:1(9Z)/22:2(13Z,16Z)/O-18:0) (PMID 22907079); TG(16:1(9Z)/22:4(7Z,10Z,13Z,16Z)/16:1(9Z)) (PMID 22907079); TG(16:1(9Z)/22:4(7Z,10Z,13Z,16Z)/18:1(11Z)) (PMID 22907079); TG(16:1(9Z)/22:4(7Z,10Z,13Z,16Z)/18:1(9Z)) (PMID 22907079); TG(16:1(9Z)/22:4(7Z,10Z,13Z,16Z)/20:1(11Z)) (PMID 22907079); TG(16:1(9Z)/22:4(7Z,10Z,13Z,16Z)/20:3(5Z,8Z,11Z)) (PMID 22907079); TG(16:1(9Z)/22:4(7Z,10Z,13Z,16Z)/22:1(13Z)) (PMID 22907079); TG(16:1(9Z)/22:4(7Z,10Z,13Z,16Z)/24:1(15Z)) (PMID 22907079); TG(16:1(9Z)/22:4(7Z,10Z,13Z,16Z)/18:2(9Z,12Z)) (PMID 22907079); TG(16:1(9Z)/22:4(7Z,10Z,13Z,16Z)/18:3(6Z,9Z,12Z)) (PMID 22907079); TG(16:1(9Z)/22:4(7Z,10Z,13Z,16Z)/20:2n6) (PMID 22907079); TG(16:1(9Z)/22:4(7Z,10Z,13Z,16Z)/20:3n6) (PMID 22907079); TG(16:1(9Z)/22:4(7Z,10Z,13Z,16Z)/20:4(5Z,8Z,11Z,14Z)) (PMID 22907079); TG(16:1(9Z)/22:4(7Z,10Z,13Z,16Z)/22:2(13Z,16Z)) (PMID 22907079); TG(16:1(9Z)/22:4(7Z,10Z,13Z,16Z)/22:4(7Z,10Z,13Z,16Z)) (PMID 22907079); TG(16:1(9Z)/22:4(7Z,10Z,13Z,16Z)/22:5(4Z,7Z,10Z,13Z,16Z)) (PMID 22907079); TG(16:1(9Z)/22:4(7Z,10Z,13Z,16Z)/18:3(9Z,12Z,15Z)) (PMID 22907079); TG(16:1(9Z)/22:4(7Z,10Z,13Z,16Z)/18:4(6Z,9Z,12Z,15Z)) (PMID 22907079); TG(16:1(9Z)/22:4(7Z,10Z,13Z,16Z)/20:4(8Z,11Z,14Z,17Z)) (PMID 22907079); TG(16:1(9Z)/22:4(7Z,10Z,13Z,16Z)/20:5(5Z,8Z,11Z,14Z,17Z)) (PMID 22907079); TG(16:1(9Z)/22:4(7Z,10Z,13Z,16Z)/22:5(7Z,10Z,13Z,16Z,19Z)) (PMID 22907079); TG(16:1(9Z)/22:4(7Z,10Z,13Z,16Z)/22:6(4Z,7Z,10Z,13Z,16Z,19Z)) (PMID 22907079); TG(16:1(9Z)/22:4(7Z,10Z,13Z,16Z)/O-18:0) (PMID 22907079); TG(16:1(9Z)/22:5(4Z,7Z,10Z,13Z,16Z)/16:1(9Z)) (PMID 22907079); TG(16:1(9Z)/22:5(4Z,7Z,10Z,13Z,16Z)/18:1(11Z)) (PMID 22907079); TG(16:1(9Z)/22:5(4Z,7Z,10Z,13Z,16Z)/18:1(9Z)) (PMID 22907079); TG(16:1(9Z)/22:5(4Z,7Z,10Z,13Z,16Z)/20:1(11Z)) (PMID 22907079); TG(16:1(9Z)/22:5(4Z,7Z,10Z,13Z,16Z)/20:3(5Z,8Z,11Z)) (PMID 22907079); TG(16:1(9Z)/22:5(4Z,7Z,10Z,13Z,16Z)/22:1(13Z)) (PMID 22907079); TG(16:1(9Z)/22:5(4Z,7Z,10Z,13Z,16Z)/24:1(15Z)) (PMID 22907079); TG(16:1(9Z)/22:5(4Z,7Z,10Z,13Z,16Z)/18:2(9Z,12Z)) (PMID 22907079); TG(16:1(9Z)/22:5(4Z,7Z,10Z,13Z,16Z)/18:3(6Z,9Z,12Z)) (PMID 22907079); TG(16:1(9Z)/22:5(4Z,7Z,10Z,13Z,16Z)/20:2n6) (PMID 22907079); TG(16:1(9Z)/22:5(4Z,7Z,10Z,13Z,16Z)/20:3n6) (PMID 22907079); TG(16:1(9Z)/22:5(4Z,7Z,10Z,13Z,16Z)/20:4(5Z,8Z,11Z,14Z)) (PMID 22907079); TG(16:1(9Z)/22:5(4Z,7Z,10Z,13Z,16Z)/22:2(13Z,16Z)) (PMID 22907079); TG(16:1(9Z)/22:5(4Z,7Z,10Z,13Z,16Z)/22:4(7Z,10Z,13Z,16Z)) (PMID 22907079); TG(16:1(9Z)/22:5(4Z,7Z,10Z,13Z,16Z)/22:5(4Z,7Z,10Z,13Z,16Z)) (PMID 22907079); TG(16:1(9Z)/22:5(4Z,7Z,10Z,13Z,16Z)/18:3(9Z,12Z,15Z)) (PMID 22907079); TG(16:1(9Z)/22:5(4Z,7Z,10Z,13Z,16Z)/18:4(6Z,9Z,12Z,15Z)) (PMID 22907079); TG(16:1(9Z)/22:5(4Z,7Z,10Z,13Z,16Z)/20:4(8Z,11Z,14Z,17Z)) (PMID 22907079); TG(16:1(9Z)/22:5(4Z,7Z,10Z,13Z,16Z)/20:5(5Z,8Z,11Z,14Z,17Z)) (PMID 22907079); TG(16:1(9Z)/22:5(4Z,7Z,10Z,13Z,16Z)/22:5(7Z,10Z,13Z,16Z,19Z)) (PMID 22907079); TG(16:1(9Z)/22:5(4Z,7Z,10Z,13Z,16Z)/22:6(4Z,7Z,10Z,13Z,16Z,19Z)) (PMID 22907079); TG(16:1(9Z)/22:5(4Z,7Z,10Z,13Z,16Z)/O-18:0) (PMID 22907079); TG(16:1(9Z)/18:3(9Z,12Z,15Z)/16:1(9Z)) (PMID 22907079); TG(16:1(9Z)/18:3(9Z,12Z,15Z)/18:1(11Z)) (PMID 22907079); TG(16:1(9Z)/18:3(9Z,12Z,15Z)/18:1(9Z)) (PMID 22907079); TG(16:1(9Z)/18:3(9Z,12Z,15Z)/20:1(11Z)) (PMID 22907079); TG(16:1(9Z)/18:3(9Z,12Z,15Z)/20:3(5Z,8Z,11Z)) (PMID 22907079); TG(16:1(9Z)/18:3(9Z,12Z,15Z)/22:1(13Z)) (PMID 22907079); TG(16:1(9Z)/18:3(9Z,12Z,15Z)/24:1(15Z)) (PMID 22907079); TG(16:1(9Z)/18:3(9Z,12Z,15Z)/18:2(9Z,12Z)) (PMID 22907079); TG(16:1(9Z)/18:3(9Z,12Z,15Z)/18:3(6Z,9Z,12Z)) (PMID 22907079); TG(16:1(9Z)/18:3(9Z,12Z,15Z)/20:2n6) (PMID 22907079); TG(16:1(9Z)/18:3(9Z,12Z,15Z)/20:3n6) (PMID 22907079); TG(16:1(9Z)/18:3(9Z,12Z,15Z)/20:4(5Z,8Z,11Z,14Z)) (PMID 22907079); TG(16:1(9Z)/18:3(9Z,12Z,15Z)/22:2(13Z,16Z)) (PMID 22907079); TG(16:1(9Z)/18:3(9Z,12Z,15Z)/22:4(7Z,10Z,13Z,16Z)) (PMID 22907079); TG(16:1(9Z)/18:3(9Z,12Z,15Z)/22:5(4Z,7Z,10Z,13Z,16Z)) (PMID 22907079); TG(16:1(9Z)/18:3(9Z,12Z,15Z)/18:3(9Z,12Z,15Z)) (PMID 22907079); TG(16:1(9Z)/18:3(9Z,12Z,15Z)/18:4(6Z,9Z,12Z,15Z)) (PMID 22907079); TG(16:1(9Z)/18:3(9Z,12Z,15Z)/20:4(8Z,11Z,14Z,17Z)) (PMID 22907079); TG(16:1(9Z)/18:3(9Z,12Z,15Z)/20:5(5Z,8Z,11Z,14Z,17Z)) (PMID 22907079); TG(16:1(9Z)/18:3(9Z,12Z,15Z)/22:5(7Z,10Z,13Z,16Z,19Z)) (PMID 22907079); TG(16:1(9Z)/18:3(9Z,12Z,15Z)/22:6(4Z,7Z,10Z,13Z,16Z,19Z)) (PMID 22907079); TG(16:1(9Z)/18:3(9Z,12Z,15Z)/O-18:0) (PMID 22907079); TG(16:1(9Z)/18:4(6Z,9Z,12Z,15Z)/16:1(9Z)) (PMID 22907079); TG(16:1(9Z)/18:4(6Z,9Z,12Z,15Z)/18:1(11Z)) (PMID 22907079); TG(16:1(9Z)/18:4(6Z,9Z,12Z,15Z)/18:1(9Z)) (PMID 22907079); TG(16:1(9Z)/18:4(6Z,9Z,12Z,15Z)/20:1(11Z)) (PMID 22907079); TG(16:1(9Z)/18:4(6Z,9Z,12Z,15Z)/20:3(5Z,8Z,11Z)) (PMID 22907079); TG(16:1(9Z)/18:4(6Z,9Z,12Z,15Z)/22:1(13Z)) (PMID 22907079); TG(16:1(9Z)/18:4(6Z,9Z,12Z,15Z)/24:1(15Z)) (PMID 22907079); TG(16:1(9Z)/18:4(6Z,9Z,12Z,15Z)/18:2(9Z,12Z)) (PMID 22907079); TG(16:1(9Z)/18:4(6Z,9Z,12Z,15Z)/18:3(6Z,9Z,12Z)) (PMID 22907079); TG(16:1(9Z)/18:4(6Z,9Z,12Z,15Z)/20:2n6) (PMID 22907079); TG(16:1(9Z)/18:4(6Z,9Z,12Z,15Z)/20:3n6) (PMID 22907079); TG(16:1(9Z)/18:4(6Z,9Z,12Z,15Z)/20:4(5Z,8Z,11Z,14Z)) (PMID 22907079); TG(16:1(9Z)/18:4(6Z,9Z,12Z,15Z)/22:2(13Z,16Z)) (PMID 22907079); TG(16:1(9Z)/18:4(6Z,9Z,12Z,15Z)/22:4(7Z,10Z,13Z,16Z)) (PMID 22907079); TG(16:1(9Z)/18:4(6Z,9Z,12Z,15Z)/22:5(4Z,7Z,10Z,13Z,16Z)) (PMID 22907079); TG(16:1(9Z)/18:4(6Z,9Z,12Z,15Z)/18:3(9Z,12Z,15Z)) (PMID 22907079); TG(16:1(9Z)/18:4(6Z,9Z,12Z,15Z)/18:4(6Z,9Z,12Z,15Z)) (PMID 22907079); TG(16:1(9Z)/18:4(6Z,9Z,12Z,15Z)/20:4(8Z,11Z,14Z,17Z)) (PMID 22907079); TG(16:1(9Z)/18:4(6Z,9Z,12Z,15Z)/20:5(5Z,8Z,11Z,14Z,17Z)) (PMID 22907079); TG(16:1(9Z)/18:4(6Z,9Z,12Z,15Z)/22:5(7Z,10Z,13Z,16Z,19Z)) (PMID 22907079); TG(16:1(9Z)/18:4(6Z,9Z,12Z,15Z)/22:6(4Z,7Z,10Z,13Z,16Z,19Z)) (PMID 22907079); TG(16:1(9Z)/18:4(6Z,9Z,12Z,15Z)/O-18:0) (PMID 22907079); TG(16:1(9Z)/20:4(8Z,11Z,14Z,17Z)/16:1(9Z)) (PMID 22907079); TG(16:1(9Z)/20:4(8Z,11Z,14Z,17Z)/18:1(11Z)) (PMID 22907079); TG(16:1(9Z)/20:4(8Z,11Z,14Z,17Z)/18:1(9Z)) (PMID 22907079); TG(16:1(9Z)/20:4(8Z,11Z,14Z,17Z)/20:1(11Z)) (PMID 22907079); TG(16:1(9Z)/20:4(8Z,11Z,14Z,17Z)/20:3(5Z,8Z,11Z)) (PMID 22907079); TG(16:1(9Z)/20:4(8Z,11Z,14Z,17Z)/22:1(13Z)) (PMID 22907079); TG(16:1(9Z)/20:4(8Z,11Z,14Z,17Z)/24:1(15Z)) (PMID 22907079); TG(16:1(9Z)/20:4(8Z,11Z,14Z,17Z)/18:2(9Z,12Z)) (PMID 22907079); TG(16:1(9Z)/20:4(8Z,11Z,14Z,17Z)/18:3(6Z,9Z,12Z)) (PMID 22907079); TG(16:1(9Z)/20:4(8Z,11Z,14Z,17Z)/20:2n6) (PMID 22907079); TG(16:1(9Z)/20:4(8Z,11Z,14Z,17Z)/20:3n6) (PMID 22907079); TG(16:1(9Z)/20:4(8Z,11Z,14Z,17Z)/20:4(5Z,8Z,11Z,14Z)) (PMID 22907079); TG(16:1(9Z)/20:4(8Z,11Z,14Z,17Z)/22:2(13Z,16Z)) (PMID 22907079); TG(16:1(9Z)/20:4(8Z,11Z,14Z,17Z)/22:4(7Z,10Z,13Z,16Z)) (PMID 22907079); TG(16:1(9Z)/20:4(8Z,11Z,14Z,17Z)/22:5(4Z,7Z,10Z,13Z,16Z)) (PMID 22907079)